One subsystem of GCA_042849935.1 (dienerlab/2026_strain_course), a genome-scale metabolic model of an organism or community that the file does not name: 8 reactions and 10 genes.

reaction | equation | compartment | EC | gene rule | PMID
ATP:L-aspartate 4-phosphotransferase | ATP + L-Aspartate ⇌ ADP + 4-Phospho-L-aspartate | cytosol | 2.7.2.4 | BAABZL010000001_1_3265 or BAABZL010000001_1_892 | -
L-Aspartate-4-semialdehyde:NADP+ oxidoreductase (phosphorylating) | Phosphate + NADP + L-Aspartate4-semialdehyde ⇌ H+ + NADPH + 4-Phospho-L-aspartate | cytosol | 1.2.1.11 | BAABZL010000001_1_2779 | -
L-Aspartate-4-semialdehyde hydro-lyase (adding pyruvate and cyclizing) | Pyruvate + L-Aspartate4-semialdehyde → H2O + H+ + (2S,4S)-4-Hydroxy-2,3,4,5-tetrahydrodipicolinate | cytosol | 4.3.3.7 | BAABZL010000001_1_1941 or BAABZL010000001_1_3194 | -
2,3,4,5-Tetrahydrodipicolinate:NAD+ oxidoreductase | H+ + NADH + (2S,4S)-4-Hydroxy-2,3,4,5-tetrahydrodipicolinate → H2O + NAD + tetrahydrodipicolinate | cytosol | 1.17.1.8 | BAABZL010000001_1_3193 | -
2,3,4,5-Tetrahydrodipicolinate:NADP+ oxidoreductase | H+ + NADPH + (2S,4S)-4-Hydroxy-2,3,4,5-tetrahydrodipicolinate → H2O + NADP + tetrahydrodipicolinate | cytosol | 1.17.1.8 | BAABZL010000001_1_3193 | -
LL-2,6-Diaminoheptanedioate 2-epimerase | LL-2,6-Diaminopimelate ⇌ meso-2,6-Diaminopimelate | cytosol | 5.1.1.7 | BAABZL010000001_1_1613 or BAABZL010000001_1_1616 | -
meso-2,6-diaminoheptanedioate carboxy-lyase (L-lysine-forming) | H+ + meso-2,6-Diaminopimelate → CO2 + L-Lysine | cytosol | 4.1.1.20 | - | -
N-Succinyl-L-2,6-diaminoheptanedioate:2-oxoglutarate amino-transferase | 2-Oxoglutarate + N-Succinyl-L-2,6-diaminopimelate ⇌ L-Glutamate + N-Succinyl-L-2-amino-6-oxopimelate | cytosol | 2.6.1.17 | BAABZL010000001_1_1022 or BAABZL010000001_1_4369 | -

Genes: BAABZL010000001_1_3265, BAABZL010000001_1_892, BAABZL010000001_1_2779, BAABZL010000001_1_1941, BAABZL010000001_1_3194, BAABZL010000001_1_1613, BAABZL010000001_1_1616, BAABZL010000001_1_3193, BAABZL010000001_1_1022, BAABZL010000001_1_4369

Subsystem: L-lysine biosynthesis I